One subsystem of Mada106 (Talon-Jost/SynCom), a genome-scale metabolic model of an organism or community that the file does not name: 4 reactions and 2 genes.

1. Glycolate:oxygen 2-oxidoreductase, EC 1.1.3.15, 1.1.3.1
   O2 + Glycolate => H2O2 + Glyoxalate  (cytosol)
   Genes: gnl_DSMZ_unitig_0_quiver_consensus_119771_120874
   KEGG R00475; MetaNetX MNXR100338

2. (S)-2-Hydroxy-acid:oxygen 2-oxidoreductase, EC 1.1.3.15, 1.1.3.1
   O2 + (S)-2-Hydroxyacid => H2O2 + 2-Oxo acid  (cytosol)
   Genes: gnl_DSMZ_unitig_0_quiver_consensus_119771_120874
   KEGG R01341; MetaNetX MNXR106935

3. 5,10-Methylenetetrahydrofolate:glycine hydroxymethyltransferase, EC 2.1.2.1
   H2O + Glycine + 5-10-Methylenetetrahydrofolate <=> L-Serine + Tetrahydrofolate  (cytosol)
   Genes: gnl_DSMZ_unitig_0_quiver_consensus_829694_830938
   KEGG R00945; MetaNetX MNXR100142

4. 5,10-methylenetetrahydromethanopterin:glycine hydroxymethyltransferase, EC 2.1.2.1
   L-Serine + H4MPT => H2O + Glycine + 5,10-Methylenetetrahydromethanopterin  (cytosol)
   Genes: gnl_DSMZ_unitig_0_quiver_consensus_829694_830938 Closed in the default model.

Subsystem: photorespiration